Purine metabolism - Blattabacterium sp. (Mastotermes darwiniensis)
KEGG pathway bmm00230
Organism: Blattabacterium sp. (Mastotermes darwiniensis) (Prokaryotes > Bacteria > Bacteroidota > Blattabacterium)
Projected from a reference pathway through KEGG orthologs, so not all of it need apply to this organism.
Class: Metabolism > Nucleotide metabolism

Guanine ribonucleotide biosynthesis, IMP => GDP,GTP (module M00050, complete in this genome)
1) IMP => Xanthosine 5'-phosphate. IMP + NAD+ + H2O <=> Xanthosine 5'-phosphate + NADH + H+ (R01130, EC 1.1.1.205). Catalysed by IMP dehydrogenase: guaB (MADAR_452).
2) Xanthosine 5'-phosphate => GMP. ATP + Xanthosine 5'-phosphate + Ammonia <=> AMP + Diphosphate + GMP (R01230, EC 6.3.5.2). Catalysed by GMP synthase (glutamine-hydrolysing): guaA (MADAR_202). Alternatively: ATP + Xanthosine 5'-phosphate + L-Glutamine + H2O <=> AMP + Diphosphate + GMP + L-Glutamate (R01231, EC 6.3.5.2). Catalysed by GMP synthase (glutamine-hydrolysing): guaA.
3) GMP <=> GDP. ATP + GMP <=> ADP + GDP (R00332, EC 2.7.4.8). Catalysed by guanylate kinase: gmk (MADAR_319).
4) GDP <=> GTP. ATP + GDP <=> ADP + GTP (R00330, EC 2.7.4.6). Catalysed by nucleoside-diphosphate kinase: ndk (MADAR_177).

Adenine ribonucleotide biosynthesis, IMP => ADP,ATP (module M00049, complete in this genome)
1) IMP => N6-(1,2-Dicarboxyethyl)-AMP. GTP + IMP + L-Aspartate <=> GDP + Orthophosphate + N6-(1,2-Dicarboxyethyl)-AMP (R01135, EC 6.3.4.4). Catalysed by adenylosuccinate synthase: purA (MADAR_212).
2) N6-(1,2-Dicarboxyethyl)-AMP => AMP. N6-(1,2-Dicarboxyethyl)-AMP <=> Fumarate + AMP (R01083, EC 4.3.2.2). Catalysed by adenylosuccinate lyase: purB (MADAR_211).
3) AMP <=> ADP. ATP + AMP <=> 2 ADP (R00127, EC 2.7.4.3). Catalysed by adenylate kinase: adk (MADAR_398).
4) ADP <=> ATP. ATP + NDP <=> ADP + Nucleoside triphosphate (R00331, EC 2.7.4.6). Catalysed by nucleoside-diphosphate kinase: ndk.

Deoxyribonucleotide biosynthesis, ADP/GDP/CDP/UDP => dATP/dGTP/dCTP/dUTP (module M00053, complete in this genome)
1) ADP => dADP. dADP + Thioredoxin disulfide + H2O <=> Thioredoxin + ADP (R02017, EC 1.17.4.1). Catalysed by ribonucleoside-diphosphate reductase alpha chain: nrdA (MADAR_305); ribonucleoside-diphosphate reductase beta chain: nrdF (MADAR_p004).
2) dADP <=> dATP. ATP + dADP <=> ADP + dATP (R01137, EC 2.7.4.6). Catalysed by nucleoside-diphosphate kinase: ndk.
3) New starting compound: GDP => dGDP. dGDP + Thioredoxin disulfide + H2O <=> GDP + Thioredoxin (R02019, EC 1.17.4.1). Catalysed by ribonucleoside-diphosphate reductase alpha chain: nrdA; ribonucleoside-diphosphate reductase beta chain: nrdF.
4) dGDP <=> dGTP. ATP + dGDP <=> ADP + dGTP (R01857, EC 2.7.4.6). Catalysed by nucleoside-diphosphate kinase: ndk.
5) New starting compound: CDP => dCDP. dCDP + Thioredoxin disulfide + H2O <=> Thioredoxin + CDP (R02024, EC 1.17.4.1). Catalysed by ribonucleoside-diphosphate reductase alpha chain: nrdA; ribonucleoside-diphosphate reductase beta chain: nrdF.
6) dCDP => dCTP. ATP + dCDP <=> ADP + dCTP (R02326, EC 2.7.4.6). Catalysed by nucleoside-diphosphate kinase: ndk.
7) New starting compound: UDP => dUDP. dUDP + Thioredoxin disulfide + H2O <=> Thioredoxin + UDP (R02018, EC 1.17.4.1). Catalysed by ribonucleoside-diphosphate reductase alpha chain: nrdA; ribonucleoside-diphosphate reductase beta chain: nrdF.
8) dUDP => dUTP. ATP + dUDP <=> ADP + dUTP (R02331, EC 2.7.4.6). Catalysed by nucleoside-diphosphate kinase: ndk.

De novo purine biosynthesis, PRPP + glutamine => IMP (module M00048, partly present)
1) 5-Phospho-alpha-D-ribose 1-diphosphate + L-Glutamine => 5-Phosphoribosylamine. 5-Phosphoribosylamine + Diphosphate + L-Glutamate <=> L-Glutamine + 5-Phospho-alpha-D-ribose 1-diphosphate + H2O (R01072, EC 2.4.2.14). Catalysed by amidophosphoribosyltransferase: purF (MADAR_207).
2) 5-Phosphoribosylamine => 5'-Phosphoribosylglycinamide. ATP + 5-Phosphoribosylamine + Glycine <=> ADP + Orthophosphate + 5'-Phosphoribosylglycinamide (R04144, EC 6.3.4.13). Catalysed by phosphoribosylamine---glycine ligase: purD (MADAR_203).
3) 5'-Phosphoribosylglycinamide => 5'-Phosphoribosyl-N-formylglycinamide. 10-Formyltetrahydrofolate + 5'-Phosphoribosylglycinamide <=> Tetrahydrofolate + 5'-Phosphoribosyl-N-formylglycinamide (R04325, EC 2.1.2.2). Catalysed by phosphoribosylglycinamide formyltransferase 1: purN (MADAR_205).
4) 5'-Phosphoribosyl-N-formylglycinamide => 2-(Formamido)-N1-(5'-phosphoribosyl)acetamidine. ATP + 5'-Phosphoribosyl-N-formylglycinamide + L-Glutamine + H2O <=> ADP + Orthophosphate + 2-(Formamido)-N1-(5'-phosphoribosyl)acetamidine + L-Glutamate (R04463, EC 6.3.5.3). Catalysed by phosphoribosylformylglycinamidine synthase: purL (MADAR_210).
5) 2-(Formamido)-N1-(5'-phosphoribosyl)acetamidine => Aminoimidazole ribotide. ATP + 2-(Formamido)-N1-(5'-phosphoribosyl)acetamidine <=> ADP + Orthophosphate + Aminoimidazole ribotide (R04208, EC 6.3.3.1). Catalysed by phosphoribosylformylglycinamidine cyclo-ligase: purM (MADAR_206).
6) Aminoimidazole ribotide => 5-Carboxyamino-1-(5-phospho-D-ribosyl)imidazole. Reaction R07404. No gene is listed for this step.
7) 5-Carboxyamino-1-(5-phospho-D-ribosyl)imidazole <=> 1-(5-Phospho-D-ribosyl)-5-amino-4-imidazolecarboxylate (R07405, EC 5.4.99.18). Catalysed by 5-(carboxyamino)imidazole ribonucleotide mutase: purE (MADAR_209).
8) 1-(5-Phospho-D-ribosyl)-5-amino-4-imidazolecarboxylate <=> 1-(5'-Phosphoribosyl)-5-amino-4-(N-succinocarboxamide)-imidazole. ATP + 1-(5-Phospho-D-ribosyl)-5-amino-4-imidazolecarboxylate + L-Aspartate <=> ADP + Orthophosphate + 1-(5'-Phosphoribosyl)-5-amino-4-(N-succinocarboxamide)-imidazole (R04591, EC 6.3.2.6). Catalysed by phosphoribosylaminoimidazole-succinocarboxamide synthase: purC (MADAR_208).
9) 1-(5'-Phosphoribosyl)-5-amino-4-(N-succinocarboxamide)-imidazole <=> 1-(5'-Phosphoribosyl)-5-amino-4-imidazolecarboxamide. 1-(5'-Phosphoribosyl)-5-amino-4-(N-succinocarboxamide)-imidazole <=> Fumarate + 1-(5'-Phosphoribosyl)-5-amino-4-imidazolecarboxamide (R04559, EC 4.3.2.2). Catalysed by adenylosuccinate lyase: purB.
10) 1-(5'-Phosphoribosyl)-5-amino-4-imidazolecarboxamide => 1-(5'-Phosphoribosyl)-5-formamido-4-imidazolecarboxamide. 10-Formyltetrahydrofolate + 1-(5'-Phosphoribosyl)-5-amino-4-imidazolecarboxamide <=> Tetrahydrofolate + 1-(5'-Phosphoribosyl)-5-formamido-4-imidazolecarboxamide (R04560, EC 2.1.2.3). Catalysed by phosphoribosylaminoimidazolecarboxamide formyltransferase / IMP cyclohydrolase: purH (MADAR_204).
11) 1-(5'-Phosphoribosyl)-5-formamido-4-imidazolecarboxamide <=> IMP. IMP + H2O <=> 1-(5'-Phosphoribosyl)-5-formamido-4-imidazolecarboxamide (R01127, EC 3.5.4.10). Catalysed by phosphoribosylaminoimidazolecarboxamide formyltransferase / IMP cyclohydrolase: purH.

Guanine ribonucleotide degradation, GMP => Urate (module M00959, partly present)
1) GMP => Guanosine. GMP + H2O <=> Guanosine + Orthophosphate (R01227, EC 3.1.3.5). Catalysed by 5'/3'-nucleotidase: surE (MADAR_214).
2) Guanosine <=> Guanine. Guanosine + Orthophosphate <=> Guanine + alpha-D-Ribose 1-phosphate (R02147, EC 2.4.2.1). Catalysed by purine-nucleoside phosphorylase: pnp (MADAR_108).
3) Guanine => Xanthine. Reaction R01676. No gene is listed for this step.
4) Xanthine => Urate. Reaction R02103 or R02107. No gene is listed for this step.

Further reactions
* IMP => Inosine. IMP + H2O <=> Inosine + Orthophosphate (R01126, EC 3.1.3.5). Catalysed by 5'/3'-nucleotidase: surE.
* AMP => Adenosine. AMP + H2O <=> Adenosine + Orthophosphate (R00183, EC 3.1.3.5). Catalysed by 5'/3'-nucleotidase: surE.
* Inosine <=> Hypoxanthine. Inosine + Orthophosphate <=> Hypoxanthine + alpha-D-Ribose 1-phosphate (R01863, EC 2.4.2.1). Catalysed by purine-nucleoside phosphorylase: pnp.
* D-Ribose 5-phosphate => 5-Phospho-alpha-D-ribose 1-diphosphate. ATP + D-Ribose 5-phosphate <=> AMP + 5-Phospho-alpha-D-ribose 1-diphosphate (R01049, EC 2.7.6.1). Catalysed by ribose-phosphate pyrophosphokinase: prsA (MADAR_221).
* Adenine <=> Deoxyadenosine. Deoxyadenosine + Orthophosphate <=> Adenine + 2-Deoxy-D-ribose 1-phosphate (R02557, EC 2.4.2.1). Catalysed by purine-nucleoside phosphorylase: pnp.
* dAMP <=> dADP. ATP + dAMP <=> ADP + dADP (R01547, EC 2.7.4.3). Catalysed by adenylate kinase: adk.
* dAMP <=> Deoxyadenosine. dAMP + H2O <=> Deoxyadenosine + Orthophosphate (R02088, EC 3.1.3.5). Catalysed by 5'/3'-nucleotidase: surE.
* Deoxyinosine <=> Hypoxanthine. Deoxyinosine + Orthophosphate <=> Hypoxanthine + 2-Deoxy-D-ribose 1-phosphate (R02748, EC 2.4.2.1). Catalysed by purine-nucleoside phosphorylase: pnp.
* Adenosine <=> Adenine. Adenosine + Orthophosphate <=> Adenine + alpha-D-Ribose 1-phosphate (R01561, EC 2.4.2.1). Catalysed by purine-nucleoside phosphorylase: pnp.
* Xanthosine 5'-phosphate => Xanthosine. Xanthosine 5'-phosphate + H2O <=> Xanthosine + Orthophosphate (R02719, EC 3.1.3.5). Catalysed by 5'/3'-nucleotidase: surE.
* Xanthosine <=> Xanthine. Xanthosine + Orthophosphate <=> Xanthine + alpha-D-Ribose 1-phosphate (R02297, EC 2.4.2.1). Catalysed by purine-nucleoside phosphorylase: pnp.
* Urea => HCO3- + Ammonia. Urea + 2 H2O <=> HCO3- + 2 Ammonia (R13420, EC 3.5.1.5). Catalysed by urease subunit alpha: ureC (MADAR_225); urease subunit gamma/beta: ureA (MADAR_224).
* dGMP <=> Deoxyguanosine. dGMP + H2O <=> Deoxyguanosine + Orthophosphate (R01968, EC 3.1.3.5). Catalysed by 5'/3'-nucleotidase: surE.
* dGMP <=> dGDP. ATP + dGMP <=> ADP + dGDP (R02090, EC 2.7.4.8). Catalysed by guanylate kinase: gmk.
* N6-Succino-2-amino-2'-deoxyadenylate => dZMP. N6-Succino-2-amino-2'-deoxyadenylate <=> dZMP + Fumarate (R12851, EC 4.3.2.2). Catalysed by adenylosuccinate lyase: purB.
* dZMP => dZDP. dZMP + ATP <=> dZDP + ADP (R12852, EC 2.7.4.8). Catalysed by guanylate kinase: gmk.
* dZDP => dZTP. dZDP + ATP <=> dZTP + ADP (R12853, EC 2.7.4.6). Catalysed by nucleoside-diphosphate kinase: ndk.
* Deoxyguanosine <=> Guanine. Deoxyguanosine + Orthophosphate <=> Guanine + 2-Deoxy-D-ribose 1-phosphate (R01969, EC 2.4.2.1). Catalysed by purine-nucleoside phosphorylase: pnp.
* IDP <=> ITP. ATP + IDP <=> ADP + ITP (R00722, EC 2.7.4.6). Catalysed by nucleoside-diphosphate kinase: ndk.
* dIDP <=> dITP. ATP + dIDP <=> ADP + dITP (R03530, EC 2.7.4.6). Catalysed by nucleoside-diphosphate kinase: ndk.
* 3'-AMP => Adenosine. 3'-AMP + H2O <=> Adenosine + Orthophosphate (R01562, EC 3.1.3.6). Catalysed by 5'/3'-nucleotidase: surE.
* Guanosine 3'-phosphate => Guanosine. Guanosine 3'-phosphate + H2O <=> Guanosine + Orthophosphate (R02148, EC 3.1.3.6). Catalysed by 5'/3'-nucleotidase: surE.
* Sulfate => Adenylyl sulfate. ATP + Sulfate <=> Diphosphate + Adenylyl sulfate (R00529, EC 2.7.7.4). Catalysed by sulfate adenylyltransferase subunit 1: cysN (MADAR_340); sulfate adenylyltransferase subunit 2: cysD (MADAR_341).

Modules complete in this genome
* Adenine ribonucleotide biosynthesis, IMP => ADP,ATP (M00049)
* Guanine ribonucleotide biosynthesis, IMP => GDP,GTP (M00050)
* Deoxyribonucleotide biosynthesis, ADP/GDP/CDP/UDP => dATP/dGTP/dCTP/dUTP (M00053)
* PRPP biosynthesis, ribose-5P => PRPP (M00005)
